Path2Models BMID000000140436: Galactose metabolism
Organism: Brachyspira murdochii (strain ATCC 51284 / DSM 12563 / 56-150)
26 reactions and 17 genes.
The model assigns no subsystems; reactions are grouped by the KEGG pathway of their KEGG reaction, so a group may be only a fragment of its pathway. Arrows are two-way because the pipeline did not curate directions.

- alpha-D-glucose 6-phosphate(2-) ⇌ alpha-D-glucose 1-phosphate(2-) in the intracellular. alpha-D-Glucose 1-phosphate 1,6-phosphomutase (EC 5.4.2.10, 5.4.2.2, 5.4.2.5, 5.4.2.6, 5.4.2.8), encoded by Bmur_2071 or MetaCyc_GHIV_2105_MONOMER.
- alpha-D-galactose 1-phosphate(2-) + UDP-D-glucose(2-) ⇌ alpha-D-glucose 1-phosphate(2-) + UDP-alpha-D-galactose in the intracellular. UDP-glucose:alpha-D-galactose-1-phosphate uridylyltransferase (EC 2.7.7.12), encoded by Bmur_0457 or Bmur_0698 or MetaCyc_GHIV_464_MONOMER or MetaCyc_GHIV_707_MONOMER.
- UDP-D-glucose(2-) ⇌ UDP-alpha-D-galactose in the intracellular. UDP-glucose 4-epimerase (EC 5.1.3.2), encoded by Bmur_1662 or MetaCyc_GHIV_1690_MONOMER.
- H(+) + diphosphate(3-) + UDP-alpha-D-galactose ⇌ H(+) + UTP (3-) + alpha-D-galactose 1-phosphate(2-) in the intracellular. UTP:alpha-D-galactose-1-phosphate uridylyltransferase (EC 2.7.7.10), encoded by Bmur_0457 or Bmur_0698.
- H(+) + alpha-D-galactose 1-phosphate(2-) + ADP ⇌ ATP + D-galactopyranose in the intracellular. ATP:D-galactose 1-phosphotransferase (EC 2.7.1.6), encoded by Bmur_0388 or Bmur_2677.
- raffinose + D-galactopyranose ⇌ stachyose + H2O in the intracellular. R03634 (EC 3.2.1.22), encoded by Bmur_0811.
- stachyose + H2O ⇌ beta-D-fructofuranose + manninotriose in the intracellular. Stachyose fructohydrolase (EC 3.2.1.26), encoded by Bmur_0254.
- melibiose + D-galactopyranose ⇌ manninotriose + H2O in the intracellular. R05549 (EC 3.2.1.22), encoded by Bmur_0811.
- H2O + raffinose ⇌ melibiose + beta-D-fructofuranose in the intracellular. Raffinose fructohydrolase (EC 3.2.1.26), encoded by Bmur_0254.
- melibiose + H2O ⇌ D-glucopyranose + D-galactopyranose in the intracellular. melibiose galactohydrolase (EC 3.2.1.20, 3.2.1.22), encoded by Bmur_0811.
- H2O + raffinose ⇌ sucrose + D-galactopyranose in the intracellular. Raffinose galactohydrolase (EC 3.2.1.22), encoded by Bmur_0811.
- H2O + 3-beta-D-galactosyl-sn-glycerol ⇌ alditol + D-galactopyranose in the intracellular. Galactosylglycerol galactohydrolase (EC 3.2.1.22), encoded by Bmur_0811.
- H2O + Epimelibiose ⇌ D-mannopyranose + D-galactopyranose in the intracellular. Epimelibiose galactohydrolase (EC 3.2.1.22), encoded by Bmur_0811.
- H2O + 1-O-β-D-glucopyranosyl-D-mannitol ⇌ D-glucitol + D-galactopyranose in the intracellular. Melibiitol galactohydrolase (EC 3.2.1.22), encoded by Bmur_0811.
- H2O + alpha-D-galactosyl-(1->3)-1D-myo-inositol ⇌ myo-inositol + D-galactopyranose in the intracellular. 3-O-alpha-D-Galactosyl-1D-myo-inositol galactohydrolase (EC 3.2.1.22), encoded by Bmur_0811.
- H2O + lactose ⇌ D-galactopyranose + alpha-D-glucose in the intracellular. Lactose galactohydrolase (EC 3.2.1.108, 3.2.1.23), encoded by Bmur_0951.
- H(+) + alpha-D-glucose 6-phosphate(2-) + ADP ⇌ ATP + alpha-D-glucose in the intracellular. ATP:alpha-D-glucose 6-phosphotransferase (EC 2.7.1.1, 2.7.1.2), encoded by Bmur_2714.
- H2O + alpha-D-glucose 6-phosphate(2-) ⇌ phosphate + alpha-D-glucose in the intracellular. alpha-D-Glucose 6-phosphate phosphohydrolase (EC 3.1.3.9), encoded by Bmur_2714.
- H2O + galactan ⇌ galactan + D-galactopyranose in the intracellular. Galactan galactohydrolase (EC 3.2.1.23), encoded by Bmur_0951.
- 2 H(+) + D-tagatose 1,6-bisphosphate + UDP ⇌ UTP (3-) + D-tagatofuranose 6-phosphate(2-) in the intracellular. UTP:D-Tagatose 6-phosphate 1-phosphotransferase (EC 2.7.1.11), encoded by Bmur_2362.
- H(+) + D-tagatose 1,6-bisphosphate + ADP ⇌ ATP + D-tagatofuranose 6-phosphate(2-) in the intracellular. ATP:D-tagatose-6-phosphate 1-phosphotransferase (EC 2.7.1.11, 2.7.1.144, 2.7.1.145, 2.7.1.56), encoded by Bmur_2362.
- 2 H(+) + D-tagatose 1,6-bisphosphate + CDP ⇌ CTP(3-) + D-tagatofuranose 6-phosphate(2-) in the intracellular. CTP:D-Tagatose 6-phosphate 1-phosphotransferase (EC 2.7.1.11), encoded by Bmur_2362.
- 2 H(+) + D-tagatose 1,6-bisphosphate + IDP ⇌ ITP(3-) + D-tagatofuranose 6-phosphate(2-) in the intracellular. ITP:D-Tagatose 6-phosphate 1-phosphotransferase (EC 2.7.1.11), encoded by Bmur_2362.
- D-tagatofuranose 6-phosphate(2-) ⇌ D-galactose 6-phosphate in the intracellular. D-Galactose 6-phosphate ketol-isomerase (EC 5.3.1.26), encoded by MetaCyc_GHIV_2419_MONOMER.
- UDP-alpha-D-galactose ⇌ UDP-alpha-D-galactofuranose in the intracellular. UDP-D-galactopyranose furanomutase (EC 5.4.99.9), no gene assigned.
- H2O + N-acetyl-D-galactosamine 6-phosphate ⇌ acetate + D-galactosamine 6-phosphate in the intracellular. N-acetyl-D-galactosamine 6-phosphate amidohydrolase (EC 3.5.1.25), encoded by MetaCyc_GHIV_505_MONOMER.

Genes: Bmur_2071, MetaCyc_GHIV_2105_MONOMER, Bmur_2714, Bmur_0811, Bmur_2362, Bmur_0254, Bmur_0951, Bmur_1662, MetaCyc_GHIV_1690_MONOMER, Bmur_0457, Bmur_0698, MetaCyc_GHIV_464_MONOMER, MetaCyc_GHIV_707_MONOMER, Bmur_0388, Bmur_2677, MetaCyc_GHIV_2419_MONOMER, MetaCyc_GHIV_505_MONOMER